Two-component system - Prosthecochloris sp. SCSIO W1101
KEGG pathway prow02020
Organism: Prosthecochloris sp. SCSIO W1101 (Prokaryotes > Bacteria > Chlorobiota > Prosthecochloris)
Derived from the reference map by orthology, which does not show that the pathway is active here.
Class: Environmental Information Processing > Signal transduction

[Interactions and regulation (reference wiring, genes placed by orthology)]
CAI-1 is linked to OO006_10710 [cqsS] (relation type not given).

[Genes]
OO006_11350: alkaline phosphatase [K01077; EC 3.1.3.1]
OO006_13690: alkaline phosphatase [K01077; EC 3.1.3.1]
OO006_05635: phosphate ABC transporter substrate-binding protein [K02040]
OO006_05640: PstS family phosphate ABC transporter substrate-binding protein [K02040]
OO006_09135: DegQ family serine endoprotease [K04771; EC 3.4.21.107]
dnaA (OO006_00005): chromosomal replication initiator protein DnaA [K02313]
OO006_08855: hypothetical protein [K07346]
OO006_00480: P-II family nitrogen regulator [K04751]
OO006_08915: glutamine synthetase III [K01915; EC 6.3.1.2]
OO006_03825: sigma 54-interacting transcriptional regulator [K02584]
OO006_13405: sigma-54 dependent transcriptional regulator [K07713]
rpoN (OO006_06745): RNA polymerase factor sigma-54 [K03092]
OO006_05025: hydrogenase small subunit [K06282; EC 1.12.99.6]
OO006_05030: nickel-dependent hydrogenase large subunit [K06281; EC 1.12.99.6]
cybH (OO006_05035): Ni/Fe-hydrogenase, b-type cytochrome subunit [K03620]
OO006_10710: response regulator [K10916; EC 2.7.13.3, 3.1.3.-]
OO006_11975: ABC transporter substrate-binding protein [K11688]
OO006_11985: TRAP transporter small permease subunit [K11689]
OO006_11980: TRAP transporter large permease subunit [K11690]
OO006_05065: cbb3-type cytochrome c oxidase subunit I [K00404; EC 7.1.1.9]
ccoO (OO006_05070): cytochrome-c oxidase, cbb3-type subunit II [K00405]
OO006_00245: c-type cytochrome [K00406]
OO006_03615: cytochrome ubiquinol oxidase subunit I [K00425; EC 7.1.1.7]
cydB (OO006_03610): cytochrome d ubiquinol oxidase subunit II [K00426; EC 7.1.1.7]
OO006_04610: TolC family protein [K12340]
OO006_04760: TolC family protein [K12340]
OO006_04895: TolC family protein [K12340]
OO006_06565: TolC family protein [K12340]
OO006_08125: TolC family protein [K12340]
OO006_08555: TolC family protein [K12340]
OO006_13025: TolC family protein [K12340]
OO006_13450: polysaccharide biosynthesis/export family protein [K01991]
OO006_02395: low molecular weight phosphotyrosine protein phosphatase [K25307; EC 3.1.3.48]
OO006_03620: Hpt domain-containing protein [K20976]
